Reactions with no subsystem in Bacillus cereus VD148
Subsystem of AGORA2 Bacillus cereus VD148, a genome-scale metabolic model of Bacillus cereus VD148, version 2.01. It holds 30 reactions and 73 genes.

1. ATP synthase (four protons for one ATP) (ATPS4), EC 3.6.3.14
   ADP [cytosol] + 4 H+ [extracellular space] + phosphate [cytosol] → ATP [cytosol] + H2O [cytosol] + 3 H+ [cytosol]
   Genes: IK3_RS01295 and unknown genes and IK3_RS01280 and (IK3_RS01260 or IK3_RS03815 or IK3_RS10915) and (WP_000847214.1 or IK3_RS01300) and unknown gene and IK3_RS01290 and IK3_RS01285

2. cytochrome oxidase bd (ubiquinol-8: 2 protons) (CYTBD), EC 1.10.3.14
   2 H+ [cytosol] + 0.5 O2 [cytosol] + Ubiquinol-8 [cytosol] → H2O [cytosol] + 2 H+ [extracellular space] + Ubiquinone-8 [cytosol]
   Genes: 1053237.3.341_19.peg or 1053237.3.342_17.peg or 1053237.3.3695_19.peg or 1053237.3.3696_17.peg or 1053237.3.735_19.peg or 1053237.3.736_17.peg

3. menaquinol oxidase (7:2 protons) (CYTB_B3), EC 1.10.3.12
   4 H+ [cytosol] + Menaquinol 7 [cytosol] + 0.5 O2 [cytosol] → H2O [cytosol] + 4 H+ [extracellular space] + Menaquinone 7 [cytosol]
   Genes: IK3_RS23665 and IK3_RS23670 and IK3_RS23660 and IK3_RS23655

4. Cytochrome-c reductase (menaquinol 7: 3 protons) (CYOR3), EC 1.10.2.2
   2 Ferricytochrome c [cytosol] + H+ [cytosol] + Menaquinol 7 [cytosol] ⇌ 2 Ferrocytochrome C [cytosol] + 3 H+ [extracellular space] + Menaquinone 7 [cytosol]
   Genes: IK3_RS19815 and IK3_RS19820 and IK3_RS19810

5. cytochrome-c oxidase (2 protons) (CYO1b), EC 1.9.3.1
   2 Ferrocytochrome C + 2 H+ + 0.5 O2 → 2 Ferricytochrome c + H2O  (cytosol)
   Genes: IK3_RS07915 or IK3_RS07930 or IK3_RS07920 or IK3_RS07925

6. cytochrome-c oxidase (H+/e- = 2) (CYOO3), EC 1.9.3.1
   2 Ferrocytochrome C [cytosol] + 6 H+ [cytosol] + 0.5 O2 [cytosol] → 2 Ferricytochrome c [cytosol] + H2O [cytosol] + 4 H+ [extracellular space]
   Genes: IK3_RS07915 and IK3_RS07930 and IK3_RS07925 and IK3_RS07920

7. FMNH2-dependent monooxygenase (FDMO), EC 1.14.14.5
   Reduced FMN + Isethionic acid + O2 → FMN + glycolaldehyde + H2O + H+ + Sulfite  (cytosol)
   Genes: IK3_RS12875 or WP_000404867.1

8. FMNH2-dependent monooxygenase (methanesulfonate) (FDMO2), EC 1.14.14.34, 1.14.14.5, 1.14.14.
   Reduced FMN + methanesulfonate + O2 → formaldehyde + FMN + H2O + H+ + Sulfite  (cytosol)
   Genes: WP_000404867.1 or IK3_RS12875

9. FMNH2-dependent monooxygenase (ethanesulfonate) (FDMO3)
   ethanesulfonate + Reduced FMN + O2 → Acetaldehyde + FMN + H2O + H+ + Sulfite  (cytosol)
   Genes: WP_000404867.1 or IK3_RS12875

10. FMNH2-dependent monooxygenase (butanesulfonate) (FDMO4), EC 1.14.14.5
   butanesulfonate + Reduced FMN + O2 → Butanal + FMN + H2O + H+ + Sulfite  (cytosol)
   Genes: IK3_RS12875 or WP_000404867.1

11. FMN-dependent monooxygenase (hexanesulfonate) (FDMO5)
   Reduced FMN + hexanesulfonate + O2 → FMN + H2O + H+ + hexanal + Sulfite  (cytosol)
   Genes: IK3_RS12875 or WP_000404867.1

12. FMNH2-dependent monooxygenase (sulfoacetate) (FDMO6)
   Reduced FMN + O2 + sulfoacetate → FMN + glyoxylate + H2O + H+ + Sulfite  (cytosol)
   Genes: WP_000404867.1 or IK3_RS12875

13. Fe2 NAD oxidoreductase (FE2DH)
   2 Fe2+ + H+ + NAD+ ⇌ 2 Fe3+ + NADH  (cytosol)
   Genes: IK3_RS02475 or IK3_RS17665

14. bio1
   0.0079397 10-Formyltetrahydrofolate + 0.0079397 2-Demethylmenaquinone 8 + 0.0079397 5-Methyltetrahydrofolate + 0.0079397 acyl carrier protein + 0.0018061 Peptidoglycan polymer (n subunits) + 0.0079397 Adenosylcobalamin + 0.0018061 Anteisoheptadecanoyllipoteichoic acid (n=24), linked, unsubstituted + 0.0018061 Anteisoheptadecanoyllipoteichoic acid (n=24), linked, N-acetyl-D-glucosamine + 0.0018061 Anteisoheptadecanoyllipoteichoic acid (n=24), linked, D-alanine substituted + 0.0018061 Anteisoheptadecanoyllipoteichoic acid (n=24), linked, glucose substituted + 0.26756 L-alanine + 0.0079397 S-Adenosyl-L-methionine + 0.1934 L-arginine + 0.14833 L-asparagine + 0.14833 L-aspartate + 41.2914 ATP + 0.0079397 calcium(2+) + 0.0079397 Chloride + 0.0085871 cardiolipin (tetraoctadecanoyl, n-C18:0) + 0.0085871 cardiolipin (14-methyl-hexadecanoyl, anteiso-C17) + 0.0085871 cardiolipin (15-methyl-hexadecanoyl, iso-C17) + 0.0079397 CoA + 0.0079397 Co2+ + 0.026124 CTP + 0.0079397 Cu2+ + 0.056954 L-cysteine + 0.017255 dATP + 0.0096221 dCTP + 0.0096221 dGTP + DNA replication + 0.017255 dTTP + 0.0079397 FAD + 0.0079397 Fe2+ + 0.0079397 Fe3+ + 0.261 L-glutamine + 0.261 L-glutamate + 0.40933 Glycine + 0.0018061 glycerol teichoic acid (n=45), linked, unsubstituted + 0.0018061 glycerol teichoic acid (n=45), linked, D-ala substituted + 0.0018061 glycerol teichoic acid (n=45), linked, glucose substituted + 0.0079397 Reduced glutathione + 0.042403 GTP + 41.257 H+ + 0.081948 L-histidine + 0.0018061 Isoheptadecanoyllipoteichoic acid (n=24), linked, unsubstituted + 0.0018061 Isoheptadecanoyllipoteichoic acid (n=24), linked, N-acetyl-D-glucosamine + 0.0018061 Isoheptadecanoyllipoteichoic acid (n=24), linked, D-alanine substituted + 0.0018061 Isoheptadecanoyllipoteichoic acid (n=24), linked, glucose substituted + 0.27043 L-isoleucine + 0.0079397 potassium + 0.34746 L-leucine + 0.3237 L-lysine + 0.1135 L-methionine + 0.0079397 magnesium + 0.0079397 Mn2+ + 0.0079397 Menaquinone 8 + 0.0079397 NAD+ + 0.0079397 NADP+ + 0.0085871 phosphatidylethanolamine (dioctadecanoyl, n-C18:0) + 0.0085871 Phosphatidylethanolamine (14-methyl-hexadecanoyl, anteiso-C17) + 0.0085871 Phosphatidylethanolamine (15-methyl-hexadecanoyl, iso-C17) + 0.0085871 Phosphatidylglycerol (dioctadecanoyl, n-C18:0) + 0.0085871 Phosphatidylglycerol (14-methyl-hexadecanoyl, anteiso-C17) + 0.0085871 Phosphatidylglycerol (15-methyl-hexadecanoyl, iso-C17) + 0.17619 L-phenylalanine + 0.0079397 Protoheme + 0.16103 L-proline + Protein biosynthesis + 0.0079397 Putrescine + 0.0079397 Pyridoxal 5-phosphate + 0.0079397 Ubiquinone-8 + 0.0079397 Riboflavin + RNA transcription + 0.21675 L-serine + 0.0079397 Siroheme + 0.0079397 sulfate + 0.0079397 Spermidine + 0.0018061 Stearoyllipoteichoic acid (n=24), linked, unsubstituted + 0.0018061 Stearoyllipoteichoic acid (n=24), linked, N-acetyl-D-glucosamine + 0.0018061 Stearoyllipoteichoic acid (n=24), linked, D-alanine substituted + 0.0018061 Stearoyllipoteichoic acid (n=24), linked, glucose substituted + 0.0018061 minor teichoic acid (acetylgalactosamine glucose phosphate, n=30) + 0.0079397 5,6,7,8-Tetrahydrofolate + 0.0079397 Thiamine diphosphate + 0.18684 L-threonine + 0.054496 L-tryptophan + 0.11104 L-tyrosine + 0.0018061 Undecaprenyl diphosphate + 0.001806 UDP-D-glucuronate + 0.028225 UTP + 0.30772 L-valine + 0.0079397 Zinc → 0.0072242 Peptidoglycan polymer (n-1 subunits) + 41.257 ADP + 0.0079397 apoprotein + Produced biomass + 0.0079397 Cobinamide + 0.0079397 5,6-Dimethylbenzimidazole + 45.354 H2O + 41.2491 phosphate + 0.1849 Diphosphate  (cytosol)

15. flavin reductase (NAD) (FLVRx), EC 1.5.1.36, 1.5.1.41
   H+ + NADH + Riboflavin → NAD+ + Reduced riboflavin  (cytosol)
   Genes: IK3_RS06705

16. frdo (FRDO), EC 1.18.1.2
   Reduced ferredoxin + NADP+ → Oxidized ferredoxin + H+ + NADPH  (cytosol)
   Genes: WP_001078289.1 or WP_000829771.1

17. hydrogenase (ubiquinone-8: 2 protons) (HYD1), EC 1.12.99.6
   Hydrogen [cytosol] + 2 H+ [cytosol] + Ubiquinone-8 [cytosol] → 2 H+ [extracellular space] + Ubiquinol-8 [cytosol]
   Genes: unknown genes and (WP_000448866.1 or IK3_RS03660 or WP_000381946.1 or IK3_RS18000 or WP_001286179.1 or IK3_RS01725) and unknown gene

18. NADH dehydrogenase (ubiquinone-8 ) (NADH5), EC 1.6.5.3
   H+ + NADH + Ubiquinone-8 → NAD+ + Ubiquinol-8  (cytosol)
   Genes: (WP_001110248.1 or IK3_RS02380 or IK3_RS02990 or WP_000952879.1 or IK3_RS21190 or IK3_RS03050 or WP_000215895.1 or WP_000682063.1 or WP_000856608.1) or IK3_RS11855

19. NADH dehydrogenase (ubiquinone-8 & 3.5 protons) (NADH6), EC 1.6.5.3
   4.5 H+ [cytosol] + NADH [cytosol] + Ubiquinone-8 [cytosol] → 3.5 H+ [extracellular space] + NAD+ [cytosol] + Ubiquinol-8 [cytosol]
   Genes: (WP_001175567.1 or IK3_RS17605) or (unknown gene and IK3_RS01370 and IK3_RS01350 and IK3_RS01330 and IK3_RS01320 and IK3_RS01355 and IK3_RS01365 and unknown gene and IK3_RS01345 and IK3_RS01325 and unknown gene and IK3_RS01335 and IK3_RS01340 and IK3_RS01360)

20. NADH dehydrogenase (demethylmenaquinone-8 & 2.8 protons) (NADH8), EC 1.6.5.3
   2-Demethylmenaquinone 8 [cytosol] + 3.8 H+ [cytosol] + NADH [cytosol] → 2-Demethylmenaquinol 8 [cytosol] + 2.8 H+ [extracellular space] + NAD+ [cytosol]
   Genes: WP_001175567.1 or IK3_RS17605

21. NADH dehydrogenase (demethylmenaquinone-8 & 0 protons) (NADH9), EC 1.6.5.3
   2-Demethylmenaquinone 8 + H+ + NADH → 2-Demethylmenaquinol 8 + NAD+  (cytosol)
   Genes: (WP_001110248.1 or IK3_RS21190 or IK3_RS02990 or WP_000952879.1 or IK3_RS02380 or IK3_RS03050 or WP_000215895.1 or WP_000682063.1 or WP_000856608.1) or IK3_RS11855

22. Nitrate reductase (Ubiquinol-8) (NO3R1), EC 1.7.99.4
   2 H+ [cytosol] + Nitrate [cytosol] + Ubiquinol-8 [cytosol] → H2O [cytosol] + 2 H+ [extracellular space] + Nitrite [cytosol] + Ubiquinone-8 [cytosol]
   Genes: 1053237.3.3520_3.peg or 1053237.3.3521_4.peg or 1053237.3.3522_2.peg or 1053237.3.3523_1.peg

23. nitrite Reductase (NADH) (NTRIR2x), EC 1.7.1.15
   5 H+ + 3 NADH + Nitrite → 2 H2O + 3 NAD+ + Ammonium  (cytosol)
   Genes: 1053237.3.3507_49.peg or 1053237.3.3508_52.peg

24. Nitrite reductase (NADP) (NTRIR2y), EC 1.7.1.4
   5 H+ + 3 NADPH + Nitrite → 2 H2O + 3 NADP+ + Ammonium  (cytosol)
   Genes: 1053237.3.3507_49.peg or 1053237.3.3508_52.peg

25. sn-glycerol 3-phosphate:quinone oxidoreductase (SNG3PQOR)
   Glycerol 3-phosphate + Chinone ⇌ Dihydroxyacetone phosphate + Hydroquinone  (cytosol)
   Genes: WP_000672820.1

26. Cytochrome oxidase, proton pump (Menaquinol) (CYOmq), EC 1.10.3.12
   4 H+ [cytosol] + Menaquinol 8 [cytosol] + 0.5 O2 [cytosol] → H2O [cytosol] + 4 H+ [extracellular space] + Menaquinone 8 [cytosol]
   Genes: 1053237.3.1602_5.peg or 1053237.3.1603_6.peg or 1053237.3.1604_7.peg or 1053237.3.1605_8.peg

27. NADH dehydrogenase (menaquinone-8 & 0 protons) (NADH10), EC 1.6.5.3
   H+ + Menaquinone 8 + NADH → Menaquinol 8 + NAD+  (cytosol)
   Genes: (WP_000215895.1 or WP_000682063.1 or WP_000856608.1 or WP_001110248.1 or IK3_RS02380 or IK3_RS21190 or WP_000952879.1 or IK3_RS02990 or IK3_RS03050) or IK3_RS11855

28. cytochrome oxidase bd (menaquinol-8: 2 protons) (CYTBD2), EC 1.10.3.12
   2 H+ [cytosol] + Menaquinol 8 [cytosol] + 0.5 O2 [cytosol] → H2O [cytosol] + 2 H+ [extracellular space] + Menaquinone 8 [cytosol]
   Genes: 1053237.3.341_19.peg or 1053237.3.342_17.peg or 1053237.3.3695_19.peg or 1053237.3.3696_17.peg or 1053237.3.735_19.peg or 1053237.3.736_17.peg

29. NADH dehydrogenase (menaquinone-8 & 2 protons) (NADH7), EC 1.6.5.3
   3 H+ [cytosol] + Menaquinone 8 [cytosol] + NADH [cytosol] → 2 H+ [extracellular space] + Menaquinol 8 [cytosol] + NAD+ [cytosol]
   Genes: WP_001175567.1 or IK3_RS17605

30. Nitrate reductase (Menaquinol-8) (NO3R2), EC 1.7.99.4
   2 H+ [cytosol] + Menaquinol 8 [cytosol] + Nitrate [cytosol] → H2O [cytosol] + 2 H+ [extracellular space] + Menaquinone 8 [cytosol] + Nitrite [cytosol]
   Genes: 1053237.3.3520_3.peg or 1053237.3.3521_4.peg or 1053237.3.3522_2.peg or 1053237.3.3523_1.peg

Genes: IK3_RS01295, IK3_RS01280, IK3_RS01260, IK3_RS03815, IK3_RS10915, WP_000847214.1, IK3_RS01300, IK3_RS01290, IK3_RS01285, IK3_RS07915, IK3_RS07930, IK3_RS07920, IK3_RS07925, IK3_RS19815, IK3_RS19820, IK3_RS19810, 1053237.3.1602_5.peg, 1053237.3.1603_6.peg, 1053237.3.1604_7.peg, 1053237.3.1605_8.peg, 1053237.3.341_19.peg, 1053237.3.342_17.peg, 1053237.3.3695_19.peg, 1053237.3.3696_17.peg, 1053237.3.735_19.peg, 1053237.3.736_17.peg, IK3_RS23665, IK3_RS23670, IK3_RS23660, IK3_RS23655, IK3_RS12875, WP_000404867.1, IK3_RS02475, IK3_RS17665, IK3_RS06705, WP_001078289.1, WP_000829771.1, WP_000448866.1, IK3_RS03660, WP_000381946.1, IK3_RS18000, WP_001286179.1, IK3_RS01725, WP_000215895.1, WP_000682063.1, WP_000856608.1, WP_001110248.1, IK3_RS02380, IK3_RS21190, WP_000952879.1, IK3_RS02990, IK3_RS03050, IK3_RS11855, WP_001175567.1, IK3_RS17605, IK3_RS01370, IK3_RS01350, IK3_RS01330, IK3_RS01320, IK3_RS01355, IK3_RS01365, IK3_RS01345, IK3_RS01325, IK3_RS01335, IK3_RS01340, IK3_RS01360, 1053237.3.3520_3.peg, 1053237.3.3521_4.peg, 1053237.3.3522_2.peg, 1053237.3.3523_1.peg, 1053237.3.3507_49.peg, 1053237.3.3508_52.peg, WP_000672820.1